A KEGG organism pathway
Organism: Sphingomonas morindae (Prokaryotes > Bacteria > Alphaproteobacteria > Sphingomonas)
Projected from a reference pathway through KEGG orthologs, so not all of it need apply to this organism.
Only part of this genome's gene assignments is listed here. (part 2 of 2)

Reaction sequence 14 (genes listed for only part of it)
2) Formamidopyrimidine nucleoside triphosphate => 2,5-Diaminopyrimidine nucleoside triphosphate. Formamidopyrimidine nucleoside triphosphate + H2O <=> 2,5-Diaminopyrimidine nucleoside triphosphate + Formate (R05046, EC 3.5.4.16). Catalysed by GTP cyclohydrolase IA: folE.
3) 2,5-Diaminopyrimidine nucleoside triphosphate <=> 2,5-Diamino-6-(5'-triphosphoryl-3',4'-trihydroxy-2'-oxopentyl)-amino-4-oxopyrimidine (R05048, EC 3.5.4.16). Catalysed by GTP cyclohydrolase IA: folE.
4) 2,5-Diamino-6-(5'-triphosphoryl-3',4'-trihydroxy-2'-oxopentyl)-amino-4-oxopyrimidine => 7,8-Dihydroneopterin 3'-triphosphate. 7,8-Dihydroneopterin 3'-triphosphate + H2O <=> 2,5-Diamino-6-(5'-triphosphoryl-3',4'-trihydroxy-2'-oxopentyl)-amino-4-oxopyrimidine (R04639, EC 3.5.4.16). Catalysed by GTP cyclohydrolase IA: folE.
5) 7,8-Dihydroneopterin 3'-triphosphate => Dihydroneopterin phosphate. Reaction R04638.
6) Dihydroneopterin phosphate => 7,8-Dihydroneopterin. Reaction R04621.
Alternative to steps 5-6: 7,8-Dihydroneopterin 3'-triphosphate => 7,8-Dihydroneopterin. 7,8-Dihydroneopterin 3'-triphosphate + 3 H2O <=> 7,8-Dihydroneopterin + 3 Orthophosphate (R04620, EC 3.1.3.1). Catalysed by alkaline phosphatase D: LHA26_15550.
7) 7,8-Dihydroneopterin => 6-(Hydroxymethyl)-7,8-dihydropterin. 7,8-Dihydroneopterin <=> Glycolaldehyde + 6-(Hydroxymethyl)-7,8-dihydropterin (R03504, EC 4.1.2.25). Catalysed by 7,8-dihydroneopterin aldolase/epimerase/oxygenase: LHA26_15315.
8) 6-(Hydroxymethyl)-7,8-dihydropterin => 6-Hydroxymethyl-7,8-dihydropterin diphosphate. Reaction R03503.
9) From the product of step 7: 6-(Hydroxymethyl)-7,8-dihydropterin => Dihydropteroate. 6-(Hydroxymethyl)-7,8-dihydropterin + 4-Aminobenzoate <=> Dihydropteroate + H2O (R03066, EC 2.5.1.15). Catalysed by dihydropteroate synthase: folP (LHA26_13930).
10) From the product of step 8: 6-Hydroxymethyl-7,8-dihydropterin diphosphate => Dihydropteroate. 6-Hydroxymethyl-7,8-dihydropterin diphosphate + 4-Aminobenzoate <=> Diphosphate + Dihydropteroate (R03067, EC 2.5.1.15). Catalysed by dihydropteroate synthase: folP.
11) Dihydropteroate => Dihydrofolate. ATP + Dihydropteroate + L-Glutamate <=> ADP + Orthophosphate + Dihydrofolate (R02237, EC 6.3.2.12, 6.3.2.17). Catalysed by dihydrofolate synthase / folylpolyglutamate synthase: LHA26_12830.
12) Dihydrofolate <=> Tetrahydrofolate. Tetrahydrofolate + NAD+ <=> Dihydrofolate + NADH + H+ (R00936, EC 1.5.1.3). Catalysed by dihydrofolate reductase: LHA26_08430. Alternatively: Tetrahydrofolate + NADP+ <=> Dihydrofolate + NADPH + H+ (R00939, EC 1.5.1.3). Catalysed by dihydrofolate reductase: LHA26_08430.

Reaction sequence 15 (genes listed for only part of it)
1) L-Glutamate => L-Glutamyl-tRNA(Glu). tRNA(Glu) + L-Glutamate + ATP <=> L-Glutamyl-tRNA(Glu) + Diphosphate + AMP (R05578, EC 6.1.1.17). Catalysed by glutamyl-tRNA synthetase: LHA26_02425, gltX (LHA26_10595).
2) L-Glutamyl-tRNA(Glu) => (S)-4-Amino-5-oxopentanoate. Reaction R04109.
3) (S)-4-Amino-5-oxopentanoate => 5-Aminolevulinate. 5-Aminolevulinate <=> (S)-4-Amino-5-oxopentanoate (R02272, EC 5.4.3.8). Catalysed by glutamate-1-semialdehyde 2,1-aminomutase: LHA26_05795.
4) 5-Aminolevulinate => Porphobilinogen. 2 5-Aminolevulinate <=> Porphobilinogen + 2 H2O (R00036, EC 4.2.1.24). Catalysed by porphobilinogen synthase: hemB (LHA26_15595).
5) Porphobilinogen => Hydroxymethylbilane. 4 Porphobilinogen + H2O <=> Hydroxymethylbilane + 4 Ammonia (R00084, EC 2.5.1.61). Catalysed by hydroxymethylbilane synthase: hemC (LHA26_07470).
6) Hydroxymethylbilane => Uroporphyrinogen III. Reaction R03165.
7) Uroporphyrinogen III => Coproporphyrinogen III. Uroporphyrinogen III <=> Coproporphyrinogen III + 4 CO2 (R03197, EC 4.1.1.37). Catalysed by uroporphyrinogen decarboxylase: hemE (LHA26_07220).
8) Coproporphyrinogen III => Protoporphyrinogen IX. Coproporphyrinogen III + Oxygen <=> Protoporphyrinogen IX + 2 CO2 + 2 H2O (R03220, EC 1.3.3.3). Catalysed by coproporphyrinogen III oxidase: hemF (LHA26_13250).
9) Protoporphyrinogen IX => Protoporphyrin. Reaction R03222 or R09489 or R12605.
10) Protoporphyrin => Heme. Protoporphyrin + Fe2+ <=> Heme + 2 H+ (R00310, EC 4.98.1.1). Catalysed by protoporphyrin/coproporphyrin ferrochelatase: hemH (LHA26_06365).

Reaction sequence 16
1) L-Glutamine => Carbamoyl phosphate. 2 ATP + L-Glutamine + HCO3- + H2O <=> 2 ADP + Orthophosphate + L-Glutamate + Carbamoyl phosphate (R00575, EC 6.3.5.5). Catalysed by carbamoyl-phosphate synthase large subunit: carB (LHA26_00740); carbamoyl-phosphate synthase small subunit: carA (LHA26_00745).
2) Carbamoyl phosphate => N-Carbamoyl-L-aspartate. Carbamoyl phosphate + L-Aspartate <=> Orthophosphate + N-Carbamoyl-L-aspartate (R01397, EC 2.1.3.2). Catalysed by aspartate carbamoyltransferase catalytic subunit: LHA26_01700.
3) N-Carbamoyl-L-aspartate => (S)-Dihydroorotate. (S)-Dihydroorotate + H2O <=> N-Carbamoyl-L-aspartate (R01993, EC 3.5.2.3). Catalysed by dihydroorotase: LHA26_01250, LHA26_01705.
4) (S)-Dihydroorotate => Orotate. (S)-Dihydroorotate + Quinone <=> Orotate + Hydroquinone (R01868, EC 1.3.5.2). Catalysed by dihydroorotate dehydrogenase: LHA26_07960.
5) Orotate + 5-Phospho-alpha-D-ribose 1-diphosphate => Orotidine 5'-phosphate. Orotidine 5'-phosphate + Diphosphate <=> Orotate + 5-Phospho-alpha-D-ribose 1-diphosphate (R01870, EC 2.4.2.10). Catalysed by orotate phosphoribosyltransferase: pyrE (LHA26_10845).
6) Orotidine 5'-phosphate => UMP. Orotidine 5'-phosphate <=> UMP + CO2 (R00965, EC 4.1.1.23). Catalysed by orotidine-5'-phosphate decarboxylase: pyrF (LHA26_12855).

Reaction sequence 17 (genes listed for only part of it)
1) Chorismate <=> 4-Hydroxybenzoate. Reaction R01302.
2) 4-Hydroxybenzoate + all-trans-Polyprenyl diphosphate => 4-Hydroxy-3-polyprenylbenzoate. all-trans-Polyprenyl diphosphate + 4-Hydroxybenzoate <=> 4-Hydroxy-3-polyprenylbenzoate + Diphosphate (R05000, EC 2.5.1.39). Catalysed by 4-hydroxybenzoate polyprenyltransferase: ubiA (LHA26_09955).
3) 4-Hydroxy-3-polyprenylbenzoate => 2-Polyprenylphenol. Reaction R04985.
4) 2-Polyprenylphenol => 2-Polyprenyl-6-hydroxyphenol. Reaction R08768.
5) 2-Polyprenyl-6-hydroxyphenol => 2-Polyprenyl-6-methoxyphenol. 2-Polyprenyl-6-hydroxyphenol + S-Adenosyl-L-methionine <=> 2-Polyprenyl-6-methoxyphenol + S-Adenosyl-L-homocysteine (R08769, EC 2.1.1.222). Catalysed by 2-polyprenyl-6-hydroxyphenyl methylase / 3-demethylubiquinone-9 3-methyltransferase: ubiG (LHA26_04880).
6) 2-Polyprenyl-6-methoxyphenol => 2-Methoxy-6-all-trans-polyprenyl-1,4-benzoquinol. 2-Polyprenyl-6-methoxyphenol + Oxygen <=> 2-Methoxy-6-all-trans-polyprenyl-1,4-benzoquinol + H2O (R12658, EC 1.14.13.-). Catalysed by 2-octaprenyl-6-methoxyphenol hydroxylase: LHA26_07610.
7) 2-Methoxy-6-all-trans-polyprenyl-1,4-benzoquinol => 5-Methoxy-2-methyl-3-(all-trans-polyprenyl)benzene-1,4-diol. S-Adenosyl-L-methionine + 2-Methoxy-6-all-trans-polyprenyl-1,4-benzoquinol <=> S-Adenosyl-L-homocysteine + 5-Methoxy-2-methyl-3-(all-trans-polyprenyl)benzene-1,4-diol (R09737, EC 2.1.1.201). Catalysed by demethylmenaquinone methyltransferase / 2-methoxy-6-polyprenyl-1,4-benzoquinol methylase: LHA26_09935.
8) 5-Methoxy-2-methyl-3-(all-trans-polyprenyl)benzene-1,4-diol => 3-Demethylubiquinol. 5-Methoxy-2-methyl-3-(all-trans-polyprenyl)benzene-1,4-diol + Reduced acceptor + Oxygen <=> 3-Demethylubiquinol + Acceptor + H2O (R12067, EC 1.14.99.60). Catalysed by 3-demethoxyubiquinol 3-hydroxylase: LHA26_12140.
9) 3-Demethylubiquinol => Ubiquinol. S-Adenosyl-L-methionine + 3-Demethylubiquinol <=> S-Adenosyl-L-homocysteine + Ubiquinol (R12657, EC 2.1.1.64). Catalysed by 2-polyprenyl-6-hydroxyphenyl methylase / 3-demethylubiquinone-9 3-methyltransferase: ubiG.

Reaction sequence 18 (genes listed for only part of it)
1) Sulfur-carrier protein => Adenylyl-[sulfur-carrier protein]. Reaction R07459.
2) Adenylyl-[sulfur-carrier protein] => Thiocarboxy-[sulfur-carrier protein]. Reaction R07461.
3) New starting compound: L-Tyrosine => Iminoglycine. Reaction R10246.
4) 1-Deoxy-D-xylulose 5-phosphate + Iminoglycine + Thiocarboxy-[sulfur-carrier protein] => 2-[(2R,5Z)-2-Carboxy-4-methylthiazol-5(2H)-ylidene]ethyl phosphate. 1-Deoxy-D-xylulose 5-phosphate + Iminoglycine + Thiocarboxy-[sulfur-carrier protein] <=> 2-[(2R,5Z)-2-Carboxy-4-methylthiazol-5(2H)-ylidene]ethyl phosphate + Sulfur-carrier protein + 2 H2O (R10247, EC 2.8.1.10). Catalysed by thiazole synthase: LHA26_04245.
5) 2-[(2R,5Z)-2-Carboxy-4-methylthiazol-5(2H)-ylidene]ethyl phosphate => 2-(2-Carboxy-4-methylthiazol-5-yl)ethyl phosphate. Reaction R09977.
6) New starting compound: Aminoimidazole ribotide => 4-Amino-2-methyl-5-(phosphooxymethyl)pyrimidine. Aminoimidazole ribotide + S-Adenosyl-L-methionine <=> 4-Amino-2-methyl-5-(phosphooxymethyl)pyrimidine + 5'-Deoxyadenosine + L-Methionine + Formate + CO (R03472, EC 4.1.99.17). Catalysed by phosphomethylpyrimidine synthase: thiC (LHA26_06905).
7) 4-Amino-2-methyl-5-(phosphooxymethyl)pyrimidine => 4-Amino-5-hydroxymethyl-2-methylpyrimidine diphosphate. ATP + 4-Amino-2-methyl-5-(phosphooxymethyl)pyrimidine <=> ADP + 4-Amino-5-hydroxymethyl-2-methylpyrimidine diphosphate (R04509, EC 2.7.4.7). Catalysed by hydroxymethylpyrimidine/phosphomethylpyrimidine kinase: thiD (LHA26_13910), thiD (LHA26_19215).
8) 4-Amino-5-hydroxymethyl-2-methylpyrimidine diphosphate + 2-(2-Carboxy-4-methylthiazol-5-yl)ethyl phosphate => Thiamin monophosphate. 4-Amino-5-hydroxymethyl-2-methylpyrimidine diphosphate + 2-(2-Carboxy-4-methylthiazol-5-yl)ethyl phosphate <=> Thiamin monophosphate + Diphosphate + CO2 (R10712, EC 2.5.1.3). Catalysed by thiamine-phosphate pyrophosphorylase: thiE (LHA26_10450).
9) Thiamin monophosphate => Thiamin diphosphate. ATP + Thiamin monophosphate <=> ADP + Thiamin diphosphate (R00617, EC 2.7.4.16). Catalysed by thiamine-monophosphate kinase: thiL (LHA26_07375).

Reaction sequence 19 (genes listed for only part of it)
1) D-Erythrose 4-phosphate <=> 4-Phospho-D-erythronate. Reaction R01825.
2) 4-Phospho-D-erythronate <=> 2-Oxo-3-hydroxy-4-phosphobutanoate. Reaction R04210.
3) 2-Oxo-3-hydroxy-4-phosphobutanoate <=> O-Phospho-4-hydroxy-L-threonine. O-Phospho-4-hydroxy-L-threonine + 2-Oxoglutarate <=> 2-Oxo-3-hydroxy-4-phosphobutanoate + L-Glutamate (R05085, EC 2.6.1.52). Catalysed by phosphoserine aminotransferase: LHA26_05965.
4) O-Phospho-4-hydroxy-L-threonine => 2-Amino-3-oxo-4-phosphonooxybutyrate. O-Phospho-4-hydroxy-L-threonine + NAD+ <=> 2-Amino-3-oxo-4-phosphonooxybutyrate + NADH + H+ (R05681, EC 1.1.1.262). Catalysed by 4-hydroxythreonine-4-phosphate dehydrogenase: pdxA (LHA26_01215).
5) 2-Amino-3-oxo-4-phosphonooxybutyrate => 3-Amino-2-oxopropyl phosphate. 2-Amino-3-oxo-4-phosphonooxybutyrate <=> 3-Amino-2-oxopropyl phosphate + CO2 (R07406, EC 1.1.1.262). Catalysed by 4-hydroxythreonine-4-phosphate dehydrogenase: pdxA.
6) 3-Amino-2-oxopropyl phosphate => Pyridoxine phosphate. 3-Amino-2-oxopropyl phosphate + 1-Deoxy-D-xylulose 5-phosphate <=> Pyridoxine phosphate + Orthophosphate + 2 H2O (R05838, EC 2.6.99.2). Catalysed by pyridoxine 5-phosphate synthase: LHA26_10840.
7) Pyridoxine phosphate => Pyridoxal phosphate. Pyridoxine phosphate + Oxygen <=> Hydrogen peroxide + Pyridoxal phosphate (R00278, EC 1.4.3.5). Catalysed by pyridoxamine 5'-phosphate oxidase: pdxH (LHA26_08725).

Reaction sequence 20 (genes listed for only part of it)
1) Tetrahydrofolate => 5,10-Methylenetetrahydrofolate. 5,10-Methylenetetrahydrofolate + Glycine + H2O <=> Tetrahydrofolate + L-Serine (R00945, EC 2.1.2.1). Catalysed by glycine hydroxymethyltransferase: LHA26_13525.
2) 5,10-Methylenetetrahydrofolate <=> 5,10-Methenyltetrahydrofolate. 5,10-Methylenetetrahydrofolate + NADP+ <=> 5,10-Methenyltetrahydrofolate + NADPH (R01220, EC 1.5.1.5). Catalysed by methylenetetrahydrofolate dehydrogenase (NADP+) / methenyltetrahydrofolate cyclohydrolase: folD (LHA26_07045).
3) 5,10-Methenyltetrahydrofolate <=> 10-Formyltetrahydrofolate. 5,10-Methenyltetrahydrofolate + H2O <=> 10-Formyltetrahydrofolate + H+ (R01655, EC 3.5.4.9). Catalysed by methylenetetrahydrofolate dehydrogenase (NADP+) / methenyltetrahydrofolate cyclohydrolase: folD.
4) 10-Formyltetrahydrofolate => Tetrahydrofolate. Reaction R00943.

Reaction sequence 21 (genes listed for only part of it)
1) L-Valine <=> 3-Methyl-2-oxobutanoic acid. L-Valine + 2-Oxoglutarate <=> 3-Methyl-2-oxobutanoic acid + L-Glutamate (R01214, EC 2.6.1.42). Catalysed by branched-chain amino acid aminotransferase: LHA26_10305.
2) 3-Methyl-2-oxobutanoic acid => 2-Dehydropantoate. 5,10-Methylenetetrahydrofolate + 3-Methyl-2-oxobutanoic acid + H2O <=> Tetrahydrofolate + 2-Dehydropantoate (R01226, EC 2.1.2.11). Catalysed by 3-methyl-2-oxobutanoate hydroxymethyltransferase: panB (LHA26_04045).
3) 2-Dehydropantoate => (R)-Pantoate. Reaction R02472.
4) New starting compound: L-Aspartate => beta-Alanine. Reaction R00489.
5) (R)-Pantoate + beta-Alanine => Pantothenate. ATP + (R)-Pantoate + beta-Alanine <=> AMP + Diphosphate + Pantothenate (R02473, EC 6.3.2.1). Catalysed by pantoate--beta-alanine ligase: panC (LHA26_10745).

Further reactions
Demethylmenaquinol => Menaquinol. Demethylmenaquinol + S-Adenosyl-L-methionine <=> Menaquinol + S-Adenosyl-L-homocysteine (R09736, EC 2.1.1.163). Catalysed by demethylmenaquinone methyltransferase / 2-methoxy-6-polyprenyl-1,4-benzoquinol methylase: LHA26_09935.
Coproporphyrin III => Fe-coproporphyrin III. Fe-coproporphyrin III + 2 H+ <=> Coproporphyrin III + Fe2+ (R11329, EC 4.99.1.9). Catalysed by protoporphyrin/coproporphyrin ferrochelatase: hemH.
D-Fructose 6-phosphate => D-Mannose 6-phosphate. D-Mannose 6-phosphate <=> D-Fructose 6-phosphate (R00772, EC 5.3.1.8). Catalysed by mannose-6-phosphate isomerase: LHA26_03860.
Glycine => 5-Aminolevulinate. Succinyl-CoA + Glycine <=> 5-Aminolevulinate + CoA + CO2 (R00830, EC 2.3.1.37). Catalysed by 5-aminolevulinate synthase: hemA (LHA26_13545).
D-Glucose 1-phosphate => UDP-glucose. UTP + D-Glucose 1-phosphate <=> Diphosphate + UDP-glucose (R00289, EC 2.7.7.9). Catalysed by UTP--glucose-1-phosphate uridylyltransferase: galU (LHA26_07835).
UDP-glucose => UDP-glucuronate. UDP-glucose + H2O + 2 NAD+ <=> UDP-glucuronate + 2 NADH + 2 H+ (R00286, EC 1.1.1.22). Catalysed by UDPglucose 6-dehydrogenase: LHA26_12605.
L-Gulonate => L-Gulono-1,4-lactone. L-Gulono-1,4-lactone + H2O <=> L-Gulonate (R02933, EC 3.1.1.17). Catalysed by gluconolactonase: LHA26_18650.
8-Amino-7-(carboxyamino)nonanoate => Dethiobiotin. 8-Amino-7-(carboxyamino)nonanoate + ATP <=> Dethiobiotin + ADP + Orthophosphate (R12934, EC 6.3.3.3). Catalysed by dethiobiotin synthetase: LHA26_12655, bioD.
Chorismate => 4-Amino-4-deoxychorismate. Chorismate + L-Glutamine <=> 4-Amino-4-deoxychorismate + L-Glutamate (R01716, EC 2.6.1.85). Catalysed by para-aminobenzoate synthetase / 4-amino-4-deoxychorismate lyase: pabB (LHA26_06775).
4-Amino-4-deoxychorismate => 4-Aminobenzoate. 4-Amino-4-deoxychorismate <=> 4-Aminobenzoate + Pyruvate (R05553, EC 4.1.3.38). Catalysed by para-aminobenzoate synthetase / 4-amino-4-deoxychorismate lyase: pabB.
Phylloquinone => Phylloquinol. Phylloquinone + NADH + H+ <=> Phylloquinol + NAD+ (R03816, EC 1.6.5.2). Catalysed by NAD(P)H dehydrogenase (quinone): LHA26_03495, LHA26_05480; NAD(P)H dehydrogenase (quinone): wrbA (LHA26_13015); NAD(P)H dehydrogenase (quinone): LHA26_14770.
Heme => Heme O. Heme + H2O + trans,trans-Farnesyl diphosphate <=> Heme O + Diphosphate (R07411, EC 2.5.1.141). Catalysed by heme o synthase: LHA26_10860.
Heme O => Heme A. Heme O + H2O + 2 Acceptor <=> Heme A + 2 Reduced acceptor (R07412, EC 1.17.99.9). Catalysed by heme a synthase: LHA26_11275.
GTP => 7,8-Dihydroneopterin 3'-triphosphate. GTP + H2O <=> 7,8-Dihydroneopterin 3'-triphosphate + Formate (R00424, EC 3.5.4.16). Catalysed by GTP cyclohydrolase IA: folE.
4-Methyl-5-(2-phosphooxyethyl)thiazole + 4-Amino-5-hydroxymethyl-2-methylpyrimidine diphosphate => Thiamin monophosphate. 4-Amino-5-hydroxymethyl-2-methylpyrimidine diphosphate + 4-Methyl-5-(2-phosphooxyethyl)thiazole <=> Diphosphate + Thiamin monophosphate (R03223, EC 2.5.1.3). Catalysed by thiamine-phosphate pyrophosphorylase: thiE.
Menaquinone => Menaquinol. Menaquinone + H+ + NADH <=> Menaquinol + NAD+ (R02964, EC 1.6.5.2). Catalysed by NAD(P)H dehydrogenase (quinone): LHA26_03495, LHA26_05480; NAD(P)H dehydrogenase (quinone): wrbA; NAD(P)H dehydrogenase (quinone): LHA26_14770.
NAD+ => NADP+. ATP + NAD+ <=> ADP + NADP+ (R00104, EC 2.7.1.23). Catalysed by NAD+ kinase: LHA26_00810.
Dihydrofolate <=> Folate. Dihydrofolate + NAD+ <=> Folate + NADH + H+ (R02235, EC 1.5.1.3). Catalysed by dihydrofolate reductase: LHA26_08430.
Folate => Tetrahydrofolate. Tetrahydrofolate + 2 NAD+ <=> Folate + 2 NADH + 2 H+ (R00937, EC 1.5.1.3). Catalysed by dihydrofolate reductase: LHA26_08430.
Tetrahydrofolate <=> THF-L-glutamate. ATP + Tetrahydrofolate + L-Glutamate <=> ADP + Orthophosphate + THF-L-glutamate (R00942, EC 6.3.2.17). Catalysed by dihydrofolate synthase / folylpolyglutamate synthase: LHA26_12830.
Folate => Tetrahydrofolate. Tetrahydrofolate + 2 NADP+ <=> Folate + 2 NADPH + 2 H+ (R00940, EC 1.5.1.3). Catalysed by dihydrofolate reductase: LHA26_08430.
Dihydrofolate <=> Folate. Dihydrofolate + NADP+ <=> Folate + NADPH + H+ (R02236, EC 1.5.1.3). Catalysed by dihydrofolate reductase: LHA26_08430.
UDP-glucuronate <=> UDP-D-galacturonate (R01385, EC 5.1.3.6). Catalysed by UDP-glucuronate 4-epimerase: LHA26_15110.
4-Amino-5-hydroxymethyl-2-methylpyrimidine => 4-Amino-2-methyl-5-(phosphooxymethyl)pyrimidine. ATP + 4-Amino-5-hydroxymethyl-2-methylpyrimidine <=> ADP + 4-Amino-2-methyl-5-(phosphooxymethyl)pyrimidine (R03471, EC 2.7.1.49). Catalysed by hydroxymethylpyrimidine/phosphomethylpyrimidine kinase: thiD.
Enzyme N6-(dihydrolipoyl)lysine <=> Enzyme N6-(lipoyl)lysine. Enzyme N6-(dihydrolipoyl)lysine + NAD+ <=> Enzyme N6-(lipoyl)lysine + NADH + H+ (R07618, EC 1.8.1.4). Catalysed by dihydrolipoyl dehydrogenase: LHA26_02010, lpdA (LHA26_03760), lpdA (LHA26_10955).
L-Methionine => S-Adenosyl-L-methionine. Orthophosphate + Diphosphate + S-Adenosyl-L-methionine <=> ATP + L-Methionine + H2O (R00177, EC 2.5.1.6). Catalysed by S-adenosylmethionine synthetase: metK (LHA26_05195).
Nicotinate => Nicotinate D-ribonucleotide. Nicotinate D-ribonucleotide + Diphosphate + ADP + Orthophosphate <=> Nicotinate + 5-Phospho-alpha-D-ribose 1-diphosphate + ATP + H2O + H+ (R01724, EC 6.3.4.21). Catalysed by nicotinate phosphoribosyltransferase: pncB (LHA26_12375).
Cob(I)alamin => Cobamide coenzyme. ATP + Cob(I)alamin <=> Triphosphate + Cobamide coenzyme (R01492, EC 2.5.1.17). Catalysed by cob(I)alamin adenosyltransferase: LHA26_07030; cob(I)alamin adenosyltransferase: cobO.
3-(4-Hydroxyphenyl)pyruvate => Homogentisate. 3-(4-Hydroxyphenyl)pyruvate + Oxygen <=> Homogentisate + CO2 (R02521, EC 1.13.11.27). Catalysed by 4-hydroxyphenylpyruvate dioxygenase: hppD (LHA26_10335).
L-Cysteine => [Enzyme]-S-sulfanylcysteine. [Enzyme]-cysteine + L-Cysteine <=> [Enzyme]-S-sulfanylcysteine + L-Alanine (R07460, EC 2.8.1.7). Catalysed by cysteine desulfurase: LHA26_11205, LHA26_11210.
Reduced FMN => Dimethylbenzimidazole. Reduced FMN + Oxygen <=> Dimethylbenzimidazole + D-Erythrose 4-phosphate + H2O (R09083, EC 1.13.11.79). Catalysed by 5,6-dimethylbenzimidazole synthase: bluB (LHA26_14895).
7,8-Dihydrobiopterin => Tetrahydrobiopterin. Tetrahydrobiopterin + NADP+ <=> 7,8-Dihydrobiopterin + NADPH + H+ (R11765, EC 1.5.1.3). Catalysed by dihydrofolate reductase: LHA26_08430.
THF-polyglutamate <=> THF-polyglutamate. ATP + THF-polyglutamate(n) + L-Glutamate <=> ADP + Orthophosphate + THF-polyglutamate(n+1) (R04241, EC 6.3.2.17). Catalysed by dihydrofolate synthase / folylpolyglutamate synthase: LHA26_12830.

Name of this pathway: Biosynthesis of cofactors - Sphingomonas morindae
KEGG pathway smor01240

Modules complete in this genome
Adenine ribonucleotide biosynthesis, IMP => ADP,ATP (M00049)
Pyrimidine ribonucleotide biosynthesis, UMP => UDP/UTP,CDP/CTP (M00052)
NAD biosynthesis, aspartate => quinolinate => NAD (M00115)
Glutathione biosynthesis, glutamate => glutathione (M00118)
Coenzyme A biosynthesis, pantothenate => CoA (M00120)
Biotin biosynthesis, pimeloyl-ACP/CoA => biotin (M00123)
Lipoic acid biosynthesis, plants and bacteria, octanoyl-ACP => dihydrolipoyl-E2/H (M00881)
Molybdenum cofactor biosynthesis, GTP => molybdenum cofactor (M00880)
Cobalamin biosynthesis, aerobic, uroporphyrinogen III => precorrin 2 => cobyrinate a,c-diamide (M00925)
